Histidine metabolism in Spirodela polyrhiza
Subsystem of Spirodela_polyrhiza_SEED_model (dengxiao01/model_contorl), a genome-scale metabolic model of Spirodela polyrhiza. It holds 10 reactions and 8 genes.
The model file names no subsystems; reactions are grouped by the subsystem or pathway that their identifiers have in BiGG, VMH, KEGG or MetaCyc, so a group may be only a fragment of its pathway.

1. 1 5 phospho D ribosyl ATP diphosphate phospho alpha D ribosyl transferase d0 (rxn00789_d0), EC 2.4.2.17
   ATP + PRPP => PPi + H+ + Phosphoribosyl-ATP  (stroma_0)
   Genes: Spipo1G0028000

2. Phosphoribosyl-ATP pyrophosphohydrolase (rxn02834_d0), EC 3.6.1.31
   H2O + Phosphoribosyl-ATP => PPi + 2 H+ + Phosphoribosyl-AMP  (stroma_0)
   Genes: Spipo0G0120200

3. 1-(5-phospho-D-ribosyl)-AMP 1,6-hydrolase (rxn02835_d0), EC 3.5.4.19
   H2O + Phosphoribosyl-AMP <=> phosphoribosylformiminoaicar-phosphate  (stroma_0)
   Genes: Spipo0G0120200

4. N 5 Phospho D ribosylformimino 5 amino 1 5 phospho D ribosyl 4 imidazolecarboxamide ketol isomerase d0 (rxn03175_d0), EC 5.3.1.16
   H+ + phosphoribosylformiminoaicar-phosphate <=> phosphoribulosylformimino-AICAR-phosphate  (stroma_0)
   Genes: Spipo30G0007300

5. Imidazole-glycerol-3-phosphate synthase (rxn03135_d0), EC 2.4.2.-, 4.1.3.-, 4.3.2.10
   L-Glutamine + phosphoribulosylformimino-AICAR-phosphate => L-Glutamate + 2 H+ + D-erythro-imidazol-glycerol-phosphate + AICAR  (stroma_0)
   Genes: Spipo20G0006900 or Spipo20G0006900

6. 5-Amino-2-oxopentanoate:2-oxoglutarate aminotransferase (rxn02320_d0), EC 2.6.1.9
   2-Oxoglutarate + L-histidinol-phosphate <=> L-Glutamate + imidazole acetol-phosphate  (stroma_0)
   Genes: Spipo3G0073900

7. D-erythro-1-(Imidazol-4-yl)glycerol 3-phosphate hydro-lyase (rxn02473_d0), EC 4.2.1.19
   D-erythro-imidazol-glycerol-phosphate => H2O + imidazole acetol-phosphate  (stroma_0)
   Genes: Spipo2G0012700

8. L histidinol phosphate phosphatase d0 (rxn27927_d0), EC 3.1.3.15
   H2O + L-histidinol-phosphate <=> Phosphate + L-Histidinol  (stroma_0)
   Genes: Spipo8G0054700

9. L-Histidinol:NAD+ oxidoreductase (rxn02159_d0), EC 1.1.1.23
   NAD + L-Histidinol <=> NADH + H+ + L-Histidinal  (stroma_0)
   Genes: Spipo9G0007700

10. L-Histidinal:NAD+ oxidoreductase (rxn00863_d0), EC 1.1.1.23
   H2O + NAD + L-Histidinal <=> NADH + 2 H+ + L-Histidine  (stroma_0)
   Genes: Spipo9G0007700

Genes: Spipo1G0028000, Spipo9G0007700, Spipo3G0073900, Spipo2G0012700, Spipo0G0120200, Spipo20G0006900, Spipo30G0007300, Spipo8G0054700